Amino sugar and nucleotide sugar metabolism in Streptococcus thermophilus
Subsystem of Streptococcus_thermophilus (ChildrenGutMicrobialGEMs), a genome-scale metabolic model of Streptococcus thermophilus. It holds 9 reactions.

1. Acetyl-CoA:D-glucosamine-1-phosphate N-acetyltransferase (rxn03638), EC 2.3.1.157
   D-Glucosamine1-phosphate + Acetyl-CoA -> H+ + CoA + N-Acetyl-D-glucosamine1-phosphate  (cytosol)
   KEGG R05332

2. UTP:N-acetyl-alpha-D-glucosamine-1-phosphate uridylyltransferase (rxn00293), EC 2.7.7.23
   N-Acetyl-D-glucosamine1-phosphate + UTP <-> PPi + UDP-N-acetylglucosamine  (cytosol)
   KEGG R00416

3. Phosphoenolpyruvate:UDP-N-acetyl-D-glucosamine (rxn00461), EC 2.5.1.7
   Phosphoenolpyruvate + UDP-N-acetylglucosamine <-> H+ + Phosphate + UDP-N-acetylglucosamine enolpyruvate  (cytosol)
   KEGG R00660

4. UDP-N-acetylmuramate:NADP+ oxidoreductase (rxn02285), EC 1.1.1.158
   NADP + UDP-MurNAc <-> H+ + NADPH + UDP-N-acetylglucosamine enolpyruvate  (cytosol)
   KEGG R03192

5. UDP-N-acetyl-D-glucosamine 4-epimerase (rxn00295), EC 5.1.3.2
   UDP-N-acetylglucosamine <-> UDP-N-acetyl-D-galactosamine  (cytosol)
   KEGG R00418

6. UDP-N-acetyl-D-glucosamine 2-epimerase (rxn00297), EC 5.1.3.14
   UDP-N-acetylglucosamine -> UDP-N-acetyl-D-mannosamine  (cytosol)
   Genes: unknown gene
   KEGG R00420

7. D-Glucosamine 1-phosphate 1,6-phosphomutase (rxn01485), EC 5.4.2.10
   D-Glucosamine1-phosphate <-> D-Glucosamine phosphate  (cytosol)
   KEGG R02060

8. D-Glucosamine-6-phosphate ketol-isomerase(deaminating) (rxn00552), EC 3.5.99.6
   H2O + D-Glucosamine phosphate <-> NH3 + D-fructose-6-phosphate  (cytosol)
   KEGG R00765

9. N-Acetyl-D-glucosamine-6-phosphate amidohydrolase (rxn01484), EC 3.5.1.25
   H2O + N-Acetyl-D-glucosamine 6-phosphate <-> Acetate + D-Glucosamine phosphate  (cytosol)
   KEGG R02059